Cardiolipin Biosynthesis CL(20:4(5Z,8Z,11Z,14Z)/16:0/20:4(5Z,8Z,11Z,14Z)/18:2(9Z,12Z)) (SMP0095052, PW096073)

Organism: Rattus norvegicus
Category: Metabolic

Reactions:
1. NADH + Dihydroxyacetone phosphate + Hydrogen Ion => NAD + Glycerol 3-phosphate; catalysed by Glycerol-3-phosphate dehydrogenase [NAD(+)], cytoplasmic (Gpd1l)
2. Arachidonyl-CoA + Glycerol 3-phosphate => Coenzyme A + LPA(20:4(5Z,8Z,11Z,14Z)/0:0); catalysed by Glycerol-3-phosphate acyltransferase 2, mitochondrial (Gpat2)
3. LPA(20:4(5Z,8Z,11Z,14Z)/0:0) + Palmityl-CoA => Coenzyme A + PA(20:4(5Z,8Z,11Z,14Z)/16:0); catalysed by 1-acylglycerol-3-phosphate O-acyltransferase 1
4. Transport: PA(20:4(5Z,8Z,11Z,14Z)/16:0) [Mitochondrial Outer Membrane] => PA(20:4(5Z,8Z,11Z,14Z)/16:0) [Mitochondrial Inner Membrane]
5. Cytidine triphosphate + PA(20:4(5Z,8Z,11Z,14Z)/16:0) => Pyrophosphate + CDP-DG(20:4(5Z,8Z,11Z,14Z)/16:0); catalysed by Phosphatidate cytidylyltransferase (Cds2); EC 2.7.7.41
6. Glycerol 3-phosphate + CDP-DG(20:4(5Z,8Z,11Z,14Z)/16:0) => Cytidine monophosphate + PGP(20:4(5Z,8Z,11Z,14Z)/16:0); catalysed by CDP-diacylglycerol--glycerol-3-phosphate 3-phosphatidyltransferase (Pgs1); EC 2.7.8.5
7. Water + PGP(20:4(5Z,8Z,11Z,14Z)/16:0) => PG(20:4(5Z,8Z,11Z,14Z)/16:0) + Phosphate; catalysed by Phosphatidylglycerophosphatase and protein-tyrosine phosphatase 1 (Ptpmt1)
8. CDP-DG(20:4(5Z,8Z,11Z,14Z)/18:2(9Z,12Z)) + PG(20:4(5Z,8Z,11Z,14Z)/16:0) => CL(20:4(5Z,8Z,11Z,14Z)/16:0/20:4(5Z,8Z,11Z,14Z)/18:2(9Z,12Z)) + Cytidine monophosphate; catalysed by Cardiolipin synthase (CMP-forming) (Crls1)

Linked pathways:
Glycolysis via Dihydroxyacetone phosphate

Proteins:
Phosphatidate cytidylyltransferase (Cds2, G3V8W2); Phosphatidylglycerophosphatase and protein-tyrosine phosphatase 1 (Ptpmt1, G3V7B6); CDP-diacylglycerol--glycerol-3-phosphate 3-phosphatidyltransferase (Pgs1, D4A5W8); Cardiolipin synthase (CMP-forming) (Crls1, Q5U2V5); Glycerol-3-phosphate dehydrogenase [NAD(+)] (Gpd1l, D3ZAP9); Glycerol-3-phosphate acyltransferase 2, mitochondrial (Gpat2, D3ZI76); 1-acylglycerol-3-phosphate O-acyltransferase 1

Metabolites:
Arachidonyl-CoA; CDP-DG(20:4(5Z,8Z,11Z,14Z)/16:0); CDP-DG(20:4(5Z,8Z,11Z,14Z)/18:2(9Z,12Z)); CL(20:4(5Z,8Z,11Z,14Z)/16:0/20:4(5Z,8Z,11Z,14Z)/18:2(9Z,12Z)); Coenzyme A; Cytidine monophosphate; Cytidine triphosphate; Dihydroxyacetone phosphate; Glycerol 3-phosphate; Hydrogen Ion; LPA(20:4(5Z,8Z,11Z,14Z)/0:0); NAD; NADH; PA(20:4(5Z,8Z,11Z,14Z)/16:0); PG(20:4(5Z,8Z,11Z,14Z)/16:0); PGP(20:4(5Z,8Z,11Z,14Z)/16:0); Palmityl-CoA; Phosphate; Pyrophosphate; Water

Summary:
Cardiolipin (CL) is an important component of the inner mitochondrial membrane where it constitutes about 20% of the total lipid composition. It is essential for the optimal function of numerous enzymes that are involved in mitochondrial energy metabolism (Wikipedia). Cardiolipin biosynthesis occurs mainly in the mitochondria, but there also exists an alternative synthesis route for CDP-diacylglycerol that takes place in the endoplasmic reticulum. This second route may supplement this pathway. All membrane-localized enzymes are coloured dark green in the image. First, dihydroxyacetone phosphate (or glycerone phosphate) from glycolysis is used by the cytosolic enzyme glycerol-3-phosphate dehydrogenase [NAD(+)] to synthesize sn-glycerol 3-phosphate. Second, the mitochondrial outer membrane enzyme glycerol-3-phosphate acyltransferase esterifies an acyl-group to the sn-1 position of sn-glycerol 3-phosphate to form 1-acyl-sn-glycerol 3-phosphate (lysophosphatidic acid or LPA). Third, the enzyme 1-acyl-sn-glycerol-3-phosphate acyltransferase converts LPA into phosphatidic acid (PA or 1,2-diacyl-sn-glycerol 3-phosphate) by esterifying an acyl-group to the sn-2 position of the glycerol backbone. PA is then transferred to the inner mitochondrial membrane to continue cardiolipin synthesis. Fourth, magnesium-dependent phosphatidate cytidylyltransferase catalyzes the conversion of PA into CDP-diacylglycerol. Fifth, CDP-diacylglycerol--glycerol-3-phosphate 3-phosphatidyltransferase synthesizes phosphatidylglycerophosphate (PGP). Sixth, phosphatidylglycerophosphatase and protein-tyrosine phosphatase dephosphorylates PGP to form phosphatidylglycerol (PG). Last, cardiolipin synthase catalyzes the synthesis of cardiolipin by transferring a phosphatidyl group from a second CDP-diacylglycerol to PG. It requires a divalent metal cation cofactor.